Arginine and proline metabolism in Levilactobacillus brevis
Subsystem of Lactobacillus brevis strain 3M004 (Tjmoutinho/Lactobacillus), a genome-scale metabolic model of Levilactobacillus brevis. It holds 12 reactions and 10 genes.
The model file names no subsystems; reactions are grouped by the subsystem or pathway that their identifiers have in BiGG, VMH, KEGG or MetaCyc, so a group may be only a fragment of its pathway.

1. L-glutamate 5-semialdehyde dehydratase (spontaneous)
   L-Glutamate5-semialdehyde => H2O + H+ + 1-Pyrroline-5-carboxylate  (cytosol)

2. L-Proline:NADP+ 5-oxidoreductase, EC 1.5.1.2
   NADP + L-Proline <=> NADPH + 2 H+ + 1-Pyrroline-5-carboxylate  (cytosol)
   Genes: 1580_._128_._peg_._1905

3. L-Proline:NAD+ 5-oxidoreductase, EC 1.5.1.2
   NAD + L-Proline <=> NADH + 2 H+ + 1-Pyrroline-5-carboxylate  (cytosol)
   Genes: 1580_._128_._peg_._1905

4. L-Arginine iminohydrolase, EC 3.5.3.6
   H2O + L-Arginine => NH3 + Citrulline  (cytosol)
   Genes: 1580_._128_._peg_._938 or 1580_._128_._peg_._938

5. carbamoyl-phosphate:N2-acetyl-L-ornithine carbamoyltransferase, EC 2.1.3.9
   Carbamoylphosphate + N-Acetylornithine => Phosphate + H+ + N-Acetyl-L-citrulline  (cytosol)
   Genes: 1580_._128_._peg_._2255

6. 4-Aminobutyraldehyde:NAD+ oxidoreductase, EC 1.2.1.3
   H2O + NADP + 4-Aminobutanal => NADPH + 2 H+ + GABA  (cytosol)
   Genes: 1580_._128_._peg_._1237 or 1580_._128_._peg_._1238

7. 4-Guanidinobutanoate amidinohydrolase, EC 3.5.3.7
   H2O + 4-Guanidinobutanoate <=> Urea + GABA  (cytosol)
   Genes: 1580_._128_._peg_._1032

8. L-Arginine:4-aminobutanoate amidinotransferase, EC 2.1.4.1
   L-Arginine + GABA <=> Ornithine + 4-Guanidinobutanoate  (cytosol)
   Genes: 1580_._128_._peg_._151

9. Carbamoyl-phosphate:L-ornithine carbamoyltransferase, EC 2.1.3.3
   Ornithine + Carbamoylphosphate => Phosphate + H+ + Citrulline  (cytosol)
   Genes: 1580_._128_._peg_._939

10. 4-aminobutanal:NAD+ 1-oxidoreductase, EC 1.2.1.-, 1.2.1.19, 1.2.1.3
   H2O + NAD + 4-Aminobutanal => NADH + 2 H+ + GABA  (cytosol)
   Genes: 1580_._128_._peg_._1237 or 1580_._128_._peg_._1238

11. N2-succinyl-L-arginine iminohydrolase (decarboxylating), EC 2.6.1.69, 3.5.3.23
   2 H2O + 2 H+ + N2-Succinyl-L-arginine => CO2 + 2 NH3 + N2-Succinyl-L-ornithine  (cytosol)
   Genes: 1580_._128_._peg_._938

12. Agmatine iminohydrolase, EC 3.5.3.12
   H2O + Agmatine => NH3 + N-Carbamoylputrescine  (cytosol)
   Genes: 1580_._128_._peg_._755 or 1580_._128_._peg_._757

Genes: 1580_._128_._peg_._938, 1580_._128_._peg_._1032, 1580_._128_._peg_._1905, 1580_._128_._peg_._2255, 1580_._128_._peg_._151, 1580_._128_._peg_._1237, 1580_._128_._peg_._1238, 1580_._128_._peg_._755, 1580_._128_._peg_._757, 1580_._128_._peg_._939